Limonene and pinene degradation in Escherichia coli (strain ATCC 55124 / KO11)
Subsystem of Path2Models BMID000000142487, a genome-scale metabolic model of Escherichia coli (strain ATCC 55124 / KO11). It holds 2 reactions and 3 genes.
The model assigns no subsystems; reactions are grouped by the KEGG pathway of their KEGG reaction, so a group may be only a fragment of its pathway. Arrows are two-way because the pipeline did not curate directions.

1. trans-2-Methyl-5-isopropylhexa-2,5-dienoyl-CoA hydro-lyase, EC 4.2.1.17
   3-Hydroxy-2,6-dimethyl-5-methylene-heptanoyl-CoA <=> trans-2-Methyl-5-isopropylhexa-2,5-dienoyl-CoA + H2O  (intracellular)
   Genes: KO11_04240 or KO11_10995 or KO11_15225

2. cis-2-Methyl-5-isopropylhexa-2,5-dienoyl-CoA hydro-lyase, EC 4.2.1.17
   3-Hydroxy-2,6-dimethyl-5-methylene-heptanoyl-CoA <=> cis-2-Methyl-5-isopropylhexa-2,5-dienoyl-CoA + H2O  (intracellular)
   Genes: KO11_04240 or KO11_10995 or KO11_15225

Genes: KO11_04240, KO11_10995, KO11_15225